One subsystem of Generated by homology with MetaCyc database (JunGeng/Microbiota-D3), a genome-scale metabolic model of Alistipes sp. HGB5: 14 reactions and 3 genes.

- (2E)-Octenoyl-[acp] + NADH + H+ => NAD+ + Octanoyl-ACP in the system. octanoyl-[acp] reductase;octanoyl-[acyl-carrier-protein] reductase (EC 1.3.1.9), encoded by WP_009596461.1.
- Malonyl-acyl-carrierprotein- + Octanoyl-ACP + H+ => 3-oxodecanoyl-acp + Acyl carrier protein + CO2 in the system. beta-ketodecanoyl-[acp] synthase;octanoyl-[acp]:malonyl-[acyl-carrier protein] C-acyltransferase (decarboxylating);3-oxodecanoyl-[acp] synthase (EC 2.3.1.179, 2.3.1.41), encoded by WP_009596159.1.
- (2E)-Hexadecenoyl-[acp] + NADH + H+ => NAD+ + Palmitoyl-ACP in the system. palmitoyl-[acp] reductase;palmitoyl-[acyl-carrier-protein] reductase (EC 1.3.1.9), encoded by WP_009596461.1.
- NADH + H+ + O-(S-2E-decenoylpantetheine-4'-phosphoryl)-L-serine residue => Decanoyl-ACP + NAD+ in the system. decanoyl-[acp] reductase;decanoyl-[acyl-carrier-protein] reductase (EC 1.3.1.9), encoded by WP_009596461.1.
- Decanoyl-ACP + Malonyl-acyl-carrierprotein- + H+ => 3-oxododecanoyl-acp + Acyl carrier protein + CO2 in the system. 3-oxo-dodecanoyl-[acp] synthase;beta-ketododecanoyl-[acp] synthase;decanoyl-[acp]:malonyl-[acyl-carrier protein] C-acyltransferase (decarboxylating) (EC 2.3.1.179, 2.3.1.41), encoded by WP_009596159.1.
- Crotonyl-ACPs + NADH + H+ => Butyryl-ACP + NAD+ in the system. crotonyl-[acyl-carrier-protein] reductase (NADH);crotonyl-[acp] reductase (EC 1.3.1.9), encoded by WP_009596461.1.
- Butyryl-ACP + Malonyl-acyl-carrierprotein- + H+ => 3-Oxohexanoyl-[acp] + Acyl carrier protein + CO2 in the system. butyryl-[acp]:malonyl-[acyl-carrier protein] C-acyltransferase (decarboxylating);3-oxo-hexanoyl-[acp] synthase;3-oxoacyl-[acyl-carrier-protein] synthase;beta-ketohexanoyl-[acp] synthase (EC 2.3.1.179, 2.3.1.41), encoded by WP_009596159.1.
- Acetoacetyl-ACP + NADPH + H+ => Beta-3-hydroxybutyryl-ACPs + NADP+ in the system. acetoacetyl-[acp] reductase;acetoacyl-[acp] reductase;acetoacetyl-[acyl-carrier-protein]:NADPH+ oxidoreductase;acetoacetyl-[acyl-carrier protein] reductase;3-oxoacyl-[acyl-carrier-protein] reductase (EC 2.3.1.86, 2.3.1.85, 1.1.1.100), encoded by WP_022044589.1.
- (2E)-Dodecenoyl-[acp] + NADH + H+ => Dodecanoyl-ACP + NAD+ in the system. dodecanoyl-[acp] reductase;dodecanoyl-[acyl-carrier-protein] reductase;dodeconyl-[acp] reductase (EC 1.3.1.9), encoded by WP_009596461.1.
- Dodecanoyl-ACP + Malonyl-acyl-carrierprotein- + H+ => 3-oxotetradecanoyl-acp + Acyl carrier protein + CO2 in the system. 3-oxo-meristoyl-[acp] synthase;a dodecanoyl-[acp]:malonyl-[acyl-carrier protein] C-acyltransferase (decarboxylating);beta-ketomeristoyl-[acp] synthase (EC 2.3.1.179, 2.3.1.41, 2.3.1.85, 2.3.1.86), encoded by WP_009596159.1.
- (2E)-Hexenoyl-[acp] + NADH + H+ => Hexanoyl-ACP + NAD+ in the system. hexanoyl-[acyl-carrier-protein] reductase;hexanoyl-[acp] reductase (EC 1.3.1.9), encoded by WP_009596461.1.
- Hexanoyl-ACP + Malonyl-acyl-carrierprotein- + H+ => 3-oxooctanoyl-acp + Acyl carrier protein + CO2 in the system. beta-ketooctanoyl-[acp] synthase;hexanoyl-[acp]:malonyl-[acyl-carrier protein] C-acyltransferase (decarboxylating);3-oxo-octanoyl-[acp] synthase (EC 2.3.1.179, 2.3.1.41), encoded by WP_009596159.1.
- NADH + H+ + (2E)-Tetradecenoyl-[acp] => Myristoyl-ACP + NAD+ in the system. myristoyl-[acyl-carrier-protein] reductase;myristoyl-[acp] reductase (EC 1.3.1.9), encoded by WP_009596461.1.
- Malonyl-acyl-carrierprotein- + Myristoyl-ACP + H+ => 3-oxohexadecanoyl-acp + Acyl carrier protein + CO2 in the system. myristoyl-[acyl-carrier protein]:malonyl-[acyl-carrier protein] C-acyltransferase (decarboxylating);beta-ketopalmityl-[acp] synthase;3-oxo-palmitoyl-[acp] synthase (EC 2.3.1.179, 2.3.1.41), encoded by WP_009596159.1.

Subsystem: palmitate biosynthesis II (bacteria and plants)